Pathway: Metabolic pathways - Streptomyces luomodiensis (part 3 of 10)
KEGG pathway sluo01100
Organism: Streptomyces luomodiensis (Prokaryotes > Bacteria > Actinomycetota > Streptomyces)
Derived from the reference map by orthology, which does not show that the pathway is active here.

## UDP-MurNAc biosynthesis, Fru-6P => UDP-MurNAc (module M00995, complete in this genome)
6. UDP-N-acetyl-3-(1-carboxyvinyl)-D-glucosamine <=> UDP-N-acetylmuramate. UDP-N-acetylmuramate + NAD+ <=> UDP-N-acetyl-3-(1-carboxyvinyl)-D-glucosamine + NADH + H+ (R03191, EC 1.3.1.98). Catalysed by UDP-N-acetylmuramate dehydrogenase: PS467_23765. Alternatively: UDP-N-acetylmuramate + NADP+ <=> UDP-N-acetyl-3-(1-carboxyvinyl)-D-glucosamine + NADPH + H+ (R03192, EC 1.3.1.98). Catalysed by UDP-N-acetylmuramate dehydrogenase: PS467_23765.

## Threonine biosynthesis, aspartate => homoserine => threonine (module M00018, complete in this genome)
1. L-Aspartate <=> 4-Phospho-L-aspartate. Reaction R00480 (PS467_20305), as in step 1 of module M00016.
2. 4-Phospho-L-aspartate <=> L-Aspartate 4-semialdehyde. Reaction R02291 (PS467_15200, PS467_20300), as in step 2 of module M00016.
3. L-Aspartate 4-semialdehyde <=> L-Homoserine. L-Homoserine + NAD+ <=> L-Aspartate 4-semialdehyde + NADH + H+ (R01773, EC 1.1.1.3). Catalysed by homoserine dehydrogenase: PS467_27980. Alternatively: L-Homoserine + NADP+ <=> L-Aspartate 4-semialdehyde + NADPH + H+ (R01775, EC 1.1.1.3). Catalysed by homoserine dehydrogenase: PS467_27980.
4. L-Homoserine <=> O-Phospho-L-homoserine. ATP + L-Homoserine <=> ADP + O-Phospho-L-homoserine (R01771, EC 2.7.1.39). Catalysed by homoserine kinase: thrB (PS467_27990).
5. O-Phospho-L-homoserine <=> L-Threonine. O-Phospho-L-homoserine + H2O <=> L-Threonine + Orthophosphate (R01466, EC 4.2.3.1). Catalysed by threonine synthase: thrC (PS467_18985), thrC (PS467_27985).

## Lycopene biosynthesis, geranylgeranyl-PP => lycopene (module M00097, complete in this genome)
1. Geranylgeranyl diphosphate <=> Prephytoene diphosphate. 2 Geranylgeranyl diphosphate <=> Diphosphate + Prephytoene diphosphate (R02065, EC 2.5.1.32). Catalysed by 15-cis-phytoene synthase: PS467_02390, hpnD (PS467_33035).
2. Prephytoene diphosphate <=> 15-cis-Phytoene. Prephytoene diphosphate <=> Diphosphate + 15-cis-Phytoene (R04218, EC 2.5.1.32). Catalysed by 15-cis-phytoene synthase: PS467_02390, hpnD.
3. 15-cis-Phytoene <=> 15,9'-dicis-Phytofluene. Reaction R09653. No gene is listed for this step.
4. 15,9'-dicis-Phytofluene <=> 9,15,9'-tricis-zeta-Carotene. Reaction R09654. No gene is listed for this step.
5. 9,15,9'-tricis-zeta-Carotene <=> 9,9'-dicis-zeta-Carotene. Reaction R09655. No gene is listed for this step.
6. 9,9'-dicis-zeta-Carotene <=> 7,9,9'-tricis-Neurosporene. Reaction R09656. No gene is listed for this step.
7. 7,9,9'-tricis-Neurosporene <=> 7,9,7',9'-tetracis-Lycopene. Reaction R09658. No gene is listed for this step.
8. 7,9,7',9'-tetracis-Lycopene <=> Lycopene. Reaction R07512. No gene is listed for this step.
9. From the product of step 2: 15-cis-Phytoene <=> all-trans-Phytofluene. 15-cis-Phytoene + Acceptor <=> all-trans-Phytofluene + Reduced acceptor (R09692, EC 1.3.99.28, 1.3.99.29, 1.3.99.31). Catalysed by phytoene desaturase: crtI (PS467_02385).
10. all-trans-Phytofluene <=> all-trans-zeta-Carotene. all-trans-Phytofluene + Acceptor <=> all-trans-zeta-Carotene + Reduced acceptor (R04787, EC 1.3.99.28, 1.3.99.29, 1.3.99.31). Catalysed by phytoene desaturase: crtI.
11. all-trans-zeta-Carotene <=> all-trans-Neurosporene. all-trans-zeta-Carotene + Reduced acceptor + Oxygen <=> all-trans-Neurosporene + 2 H2O + Acceptor (R04798, EC 1.3.99.26, 1.3.99.28, 1.3.99.31). Catalysed by phytoene desaturase: crtI.
12. all-trans-Neurosporene <=> Lycopene. all-trans-Neurosporene + Reduced acceptor + Oxygen <=> Lycopene + Acceptor + 2 H2O (R04800, EC 1.3.99.26, 1.3.99.31). Catalysed by phytoene desaturase: crtI.

## Purine degradation, xanthine => urea (module M00546, complete in this genome)
1. Xanthine <=> Urate. Xanthine + NAD+ + H2O <=> Urate + NADH + H+ (R02103, EC 1.17.1.4). Catalysed by xanthine dehydrogenase YagR molybdenum-binding subunit: PS467_03105, PS467_03760, PS467_10120, PS467_37170; xanthine dehydrogenase YagS FAD-binding subunit: PS467_03100, PS467_03755, PS467_10115, PS467_37165; xanthine dehydrogenase YagT iron-sulfur-binding subunit: PS467_03095, PS467_03750, PS467_10110, PS467_37160.
2. Urate <=> 5-Hydroxyisourate. Urate + Oxygen + H2O <=> 5-Hydroxyisourate + Hydrogen peroxide (R02106, EC 1.7.3.3). Catalysed by urate oxidase: pucL (PS467_31300).
3. 5-Hydroxyisourate <=> 5-Hydroxy-2-oxo-4-ureido-2,5-dihydro-1H-imidazole-5-carboxylate. 5-Hydroxyisourate + H2O <=> 5-Hydroxy-2-oxo-4-ureido-2,5-dihydro-1H-imidazole-5-carboxylate (R06601, EC 3.5.2.17). Catalysed by 5-hydroxyisourate hydrolase: uraH (PS467_31295).
4. 5-Hydroxy-2-oxo-4-ureido-2,5-dihydro-1H-imidazole-5-carboxylate <=> (S)-Allantoin. 5-Hydroxy-2-oxo-4-ureido-2,5-dihydro-1H-imidazole-5-carboxylate <=> (S)-Allantoin + CO2 (R06604, EC 4.1.1.97). Catalysed by 2-oxo-4-hydroxy-4-carboxy-5-ureidoimidazoline decarboxylase: PS467_18285, uraD (PS467_31290).
5. (S)-Allantoin <=> Allantoate. (S)-Allantoin + H2O <=> Allantoate (R02425, EC 3.5.2.5). Catalysed by allantoinase: allB (PS467_31330); allantoinase: puuE (PS467_38470).
6. Allantoate <=> Urea. Allantoate + H2O <=> (S)-Ureidoglycolate + Urea (R02422, EC 3.5.3.4). Catalysed by allantoicase: alc (PS467_31335).

## Pyrimidine deoxyribonucleotide biosynthesis, UDP => dTTP (module M00938, complete in this genome)
1. UDP <=> dUDP. Reaction R02018 (PS467_27205, PS467_30190, PS467_27200), as in step 7 of module M00053.
2. dUDP <=> dUTP. Reaction R02331 (ndk), as in step 8 of module M00053.
3. dUTP <=> dUMP. dUTP + H2O <=> dUMP + Diphosphate (R02100, EC 3.6.1.23). Catalysed by dUTP diphosphatase: dut (PS467_30440).
4. dUMP <=> dTMP. 5,10-Methylenetetrahydrofolate + dUMP + NADPH + H+ <=> Tetrahydrofolate + dTMP + NADP+ (R06613, EC 2.1.1.148). Catalysed by thymidylate synthase (FAD): thyX (PS467_29910).
5. dTMP <=> dTDP. ATP + dTMP <=> ADP + dTDP (R02094, EC 2.7.4.9). Catalysed by dTMP kinase: tmk (PS467_20020).
6. dTDP <=> dTTP. ATP + dTDP <=> ADP + dTTP (R02093, EC 2.7.4.6). Catalysed by nucleoside-diphosphate kinase: ndk.

## Adenine ribonucleotide degradation, AMP => Urate (module M00958, complete in this genome)
1. AMP <=> IMP. Reaction R00181. No gene is listed for this step.
2. IMP <=> Inosine. IMP + H2O <=> Inosine + Orthophosphate (R01126, EC 3.1.3.5). Catalysed by 5'-nucleotidase: PS467_19570; 5'-nucleotidase: PS467_16515.
3. From the substrate of step 1: AMP <=> Adenosine. AMP + H2O <=> Adenosine + Orthophosphate (R00183, EC 3.1.3.5). Catalysed by 5'-nucleotidase: PS467_19570; 5'-nucleotidase: PS467_16515.
4. Adenosine <=> Inosine. Adenosine + H2O <=> Inosine + Ammonia (R01560, EC 3.5.4.4). Catalysed by adenosine deaminase: PS467_17995, PS467_23770; purine-nucleoside/S-methyl-5'-thioadenosine phosphorylase / adenosine deaminase: pgeF (PS467_12150).
5. Inosine <=> Hypoxanthine. Inosine + Orthophosphate <=> Hypoxanthine + alpha-D-Ribose 1-phosphate (R01863, EC 2.4.2.1). Catalysed by purine-nucleoside phosphorylase: PS467_17910; purine-nucleoside/S-methyl-5'-thioadenosine phosphorylase / adenosine deaminase: pgeF.
6. Hypoxanthine <=> Xanthine. Hypoxanthine + NAD+ + H2O <=> Xanthine + NADH + H+ (R01768, EC 1.17.1.4). Catalysed by xanthine dehydrogenase YagR molybdenum-binding subunit: PS467_03105, PS467_03760, PS467_10120, PS467_37170; xanthine dehydrogenase YagS FAD-binding subunit: PS467_03100, PS467_03755, PS467_10115, PS467_37165; xanthine dehydrogenase YagT iron-sulfur-binding subunit: PS467_03095, PS467_03750, PS467_10110, PS467_37160.
7. Xanthine <=> Urate. Reaction R02103 (PS467_03105, PS467_03760, PS467_10120, PS467_37170, PS467_03100, PS467_03755, PS467_10115, PS467_37165, PS467_03095, PS467_03750, PS467_10110, PS467_37160), as in step 1 of module M00546.

## Menaquinone biosynthesis, futalosine pathway (module M00930, complete in this genome)
1. Chorismate <=> 3-[(1-Carboxyvinyl)oxy]benzoate. Chorismate <=> 3-[(1-Carboxyvinyl)oxy]benzoate + H2O (R10666, EC 4.2.1.151). Catalysed by chorismate dehydratase: PS467_23450.
2. 3-[(1-Carboxyvinyl)oxy]benzoate <=> 6-Amino-6-deoxyfutalosine. S-Adenosyl-L-methionine + 3-[(1-Carboxyvinyl)oxy]benzoate + H2O <=> 6-Amino-6-deoxyfutalosine + L-Methionine + HCO3- (R10667, EC 2.5.1.120). Catalysed by aminodeoxyfutalosine synthase: mqnE (PS467_23400).
3. 6-Amino-6-deoxyfutalosine <=> Futalosine. 6-Amino-6-deoxyfutalosine + H2O <=> Futalosine + Ammonia (R10695, EC 3.5.4.40). Catalysed by aminodeoxyfutalosine deaminase: PS467_29515.
4. Futalosine <=> Dehypoxanthine futalosine. Futalosine + H2O <=> Dehypoxanthine futalosine + Hypoxanthine (R08587, EC 3.2.2.26). Catalysed by futalosine hydrolase: PS467_18870.
5. Dehypoxanthine futalosine <=> Cyclic dehypoxanthine futalosine. Dehypoxanthine futalosine + S-Adenosyl-L-methionine <=> Cyclic dehypoxanthine futalosine + 5'-Deoxyadenosine + L-Methionine (R08588, EC 1.21.98.1). Catalysed by cyclic dehypoxanthinyl futalosine synthase: mqnC (PS467_23460).
6. Cyclic dehypoxanthine futalosine <=> 1,4-Dihydroxy-6-naphthoate. Cyclic dehypoxanthine futalosine <=> 1,4-Dihydroxy-6-naphthoate + Glycerone (R08589, EC 4.1.99.29). Catalysed by 5,8-dihydroxy-2-naphthoate synthase: PS467_18875.

## Cyclooctatin biosynthesis, dimethylallyl-PP + isopentenyl-PP => cyclooctatin (module M00921, complete in this genome)
1. Isopentenyl diphosphate <=> Geranylgeranyl diphosphate. Dimethylallyl diphosphate + Isopentenyl diphosphate <=> Diphosphate + Geranyl diphosphate (R01658, EC 2.5.1.1). Catalysed by geranylgeranyl diphosphate synthase, type I: PS467_06920, PS467_33045, PS467_36215, PS467_39045, PS467_40980. Then: Geranyl diphosphate + Isopentenyl diphosphate <=> Diphosphate + trans,trans-Farnesyl diphosphate (R02003, EC 2.5.1.10). Catalysed by geranylgeranyl diphosphate synthase, type I: PS467_06920, PS467_33045, PS467_36215, PS467_39045, PS467_40980. Then: trans,trans-Farnesyl diphosphate + Isopentenyl diphosphate <=> Diphosphate + Geranylgeranyl diphosphate (R02061, EC 2.5.1.29). Catalysed by geranylgeranyl diphosphate synthase, type I: PS467_06920, PS467_33045, PS467_36215, PS467_39045, PS467_40980.
2. Geranylgeranyl diphosphate <=> Cyclooctat-9-en-7-ol. Geranylgeranyl diphosphate + H2O <=> Cyclooctat-9-en-7-ol + Diphosphate (R10763, EC 4.2.3.146). Catalysed by cyclooctat-9-en-7-ol synthase: PS467_06925.
3. Cyclooctat-9-en-7-ol <=> Cyclooctat-9-ene-5,7-diol. Cyclooctat-9-en-7-ol + Reduced acceptor + Oxygen <=> Cyclooctat-9-ene-5,7-diol + Acceptor + H2O (R12177, EC 1.14.99.61). Catalysed by cyclooctat-9-en-7-ol 5-monooxygenase: PS467_06930.
4. Cyclooctat-9-ene-5,7-diol <=> Cyclooctatin. Cyclooctat-9-ene-5,7-diol + Reduced acceptor + Oxygen <=> Cyclooctatin + Acceptor + H2O (R12178, EC 1.14.99.62). Catalysed by cyclooctatin synthase: PS467_06935.

## Ornithine-ammonia cycle (module M00978, complete in this genome)
1. Ammonia <=> L-Glutamine. ATP + L-Glutamate + Ammonia <=> ADP + Orthophosphate + L-Glutamine (R00253, EC 6.3.1.2). Catalysed by glutamine synthetase: PS467_04715, glnA (PS467_12665), glnA (PS467_12880), PS467_33185.
2. L-Glutamine <=> Carbamoyl phosphate. 2 ATP + L-Glutamine + HCO3- + H2O <=> 2 ADP + Orthophosphate + L-Glutamate + Carbamoyl phosphate (R00575, EC 6.3.5.5). Catalysed by carbamoyl-phosphate synthase large subunit: carB (PS467_33930); carbamoyl-phosphate synthase small subunit: carA (PS467_33925).
3. Carbamoyl phosphate <=> L-Citrulline. Carbamoyl phosphate + L-Ornithine <=> Orthophosphate + L-Citrulline (R01398, EC 2.1.3.3). Catalysed by ornithine carbamoyltransferase: argF (PS467_30640).
4. L-Citrulline <=> N-(L-Arginino)succinate. ATP + L-Citrulline + L-Aspartate <=> AMP + Diphosphate + N-(L-Arginino)succinate (R01954, EC 6.3.4.5). Catalysed by argininosuccinate synthase: PS467_33425, argG (PS467_35435).
5. N-(L-Arginino)succinate <=> L-Arginine. N-(L-Arginino)succinate <=> Fumarate + L-Arginine (R01086, EC 4.3.2.1). Catalysed by argininosuccinate lyase: argH (PS467_01885), argH (PS467_33430).
6. L-Arginine <=> CO2 + Ammonia. L-Arginine + 2 H2O <=> L-Ornithine + CO2 + 2 Ammonia (R13308, EC 3.5.3.27). Catalysed by arginine dihydrolase: PS467_04095.

## Ornithine biosynthesis, glutamate => ornithine (module M00028, complete in this genome)
1. L-Glutamate <=> N-Acetyl-L-glutamate. Acetyl-CoA + L-Glutamate <=> CoA + N-Acetyl-L-glutamate (R00259, EC 2.3.1.1). Catalysed by amino-acid N-acetyltransferase: PS467_19625; glutamate N-acetyltransferase / amino-acid N-acetyltransferase: argJ (PS467_33360); N-acetylglutamate synthase: PS467_26750.
2. N-Acetyl-L-glutamate <=> N-Acetyl-L-glutamate 5-phosphate. ATP + N-Acetyl-L-glutamate <=> ADP + N-Acetyl-L-glutamate 5-phosphate (R02649, EC 2.7.2.8). Catalysed by acetylglutamate kinase: PS467_10020, argB (PS467_33365).
3. N-Acetyl-L-glutamate 5-phosphate <=> N-Acetyl-L-glutamate 5-semialdehyde. N-Acetyl-L-glutamate 5-semialdehyde + Orthophosphate + NADP+ <=> N-Acetyl-L-glutamate 5-phosphate + NADPH + H+ (R03443, EC 1.2.1.38). Catalysed by N-acetyl-gamma-glutamyl-phosphate reductase: argC (PS467_33355).
4. N-Acetyl-L-glutamate 5-semialdehyde <=> N-Acetylornithine. N-Acetylornithine + 2-Oxoglutarate <=> N-Acetyl-L-glutamate 5-semialdehyde + L-Glutamate (R02283, EC 2.6.1.11). Catalysed by acetylornithine/N-succinyldiaminopimelate aminotransferase: PS467_33370.
5. N-Acetylornithine <=> L-Ornithine. N-Acetylornithine + L-Glutamate <=> L-Ornithine + N-Acetyl-L-glutamate (R02282, EC 2.3.1.35). Catalysed by glutamate N-acetyltransferase / amino-acid N-acetyltransferase: argJ.

## Guanine ribonucleotide biosynthesis, IMP => GDP,GTP (module M00050, complete in this genome)
1. IMP <=> Xanthosine 5'-phosphate. IMP + NAD+ + H2O <=> Xanthosine 5'-phosphate + NADH + H+ (R01130, EC 1.1.1.205). Catalysed by IMP dehydrogenase: guaB (PS467_24410), PS467_24415.
2. Xanthosine 5'-phosphate <=> GMP. ATP + Xanthosine 5'-phosphate + Ammonia <=> AMP + Diphosphate + GMP (R01230, EC 6.3.5.2). Catalysed by GMP synthase (glutamine-hydrolysing): guaA (PS467_18600), PS467_41485. Alternatively: ATP + Xanthosine 5'-phosphate + L-Glutamine + H2O <=> AMP + Diphosphate + GMP + L-Glutamate (R01231, EC 6.3.5.2). Catalysed by GMP synthase (glutamine-hydrolysing): guaA, PS467_41485.
3. GMP <=> GDP. ATP + GMP <=> ADP + GDP (R00332, EC 2.7.4.8). Catalysed by guanylate kinase: gmk (PS467_33950).
4. GDP <=> GTP. ATP + GDP <=> ADP + GTP (R00330, EC 2.7.4.6). Catalysed by nucleoside-diphosphate kinase: ndk.

## Pyrimidine ribonucleotide biosynthesis, UMP => UDP/UTP,CDP/CTP (module M00052, complete in this genome)
1. UMP <=> UDP. ATP + UMP <=> ADP + UDP (R00158, EC 2.7.4.22). Catalysed by uridylate kinase: pyrH (PS467_29435).
2. UDP <=> UTP. ATP + UDP <=> ADP + UTP (R00156, EC 2.7.4.6). Catalysed by nucleoside-diphosphate kinase: ndk.
3. UTP <=> CTP. ATP + UTP + Ammonia <=> ADP + Orthophosphate + CTP (R00571, EC 6.3.4.2). Catalysed by CTP synthase: PS467_10645. Alternatively: ATP + UTP + L-Glutamine + H2O <=> ADP + Orthophosphate + CTP + L-Glutamate (R00573, EC 6.3.4.2). Catalysed by CTP synthase: PS467_10645.
4. CTP <=> CDP. ATP + CDP <=> ADP + CTP (R00570, EC 2.7.4.6). Catalysed by nucleoside-diphosphate kinase: ndk.

## Ectoine biosynthesis, aspartate => ectoine (module M00033, complete in this genome)
1. L-Aspartate <=> 4-Phospho-L-aspartate. Reaction R00480 (PS467_20305), as in step 1 of module M00016.
2. 4-Phospho-L-aspartate <=> L-Aspartate 4-semialdehyde. Reaction R02291 (PS467_15200, PS467_20300), as in step 2 of module M00016.
3. L-Aspartate 4-semialdehyde <=> L-2,4-Diaminobutanoate. L-Glutamate + L-Aspartate 4-semialdehyde <=> 2-Oxoglutarate + L-2,4-Diaminobutanoate (R06977, EC 2.6.1.76). Catalysed by diaminobutyrate-2-oxoglutarate transaminase: ectB (PS467_11205), PS467_30160, ectB (PS467_30550), ectB (PS467_39670).
4. L-2,4-Diaminobutanoate <=> N(gamma)-Acetyldiaminobutyrate. L-2,4-Diaminobutanoate + Acetyl-CoA <=> N(gamma)-Acetyldiaminobutyrate + CoA (R06978, EC 2.3.1.178). Catalysed by L-2,4-diaminobutyric acid acetyltransferase: ectA (PS467_11200), ectA (PS467_30545).
5. N(gamma)-Acetyldiaminobutyrate <=> Ectoine. N(gamma)-Acetyldiaminobutyrate <=> H2O + Ectoine (R06979, EC 4.2.1.108). Catalysed by L-ectoine synthase: PS467_11210, PS467_30555.

## ADP-LDmanHep biosynthesis, sedoheptulose-7P => ADP-LDmanHep (module M00064, complete in this genome)
1. Sedoheptulose 7-phosphate <=> D-glycero-beta-D-manno-Heptose 7-phosphate (R05645, EC 5.3.1.28). Catalysed by D-sedoheptulose 7-phosphate isomerase: PS467_06160.
2. D-glycero-beta-D-manno-Heptose 7-phosphate <=> D-glycero-beta-D-manno-Heptose 1,7-bisphosphate. ATP + D-glycero-beta-D-manno-Heptose 7-phosphate <=> ADP + D-glycero-beta-D-manno-Heptose 1,7-bisphosphate (R05646, EC 2.7.1.167). Catalysed by D-beta-D-heptose 7-phosphate kinase / D-beta-D-heptose 1-phosphate adenosyltransferase: rfaE2 (PS467_06155), rfaE2 (PS467_34380).
3. D-glycero-beta-D-manno-Heptose 1,7-bisphosphate <=> D-glycero-beta-D-manno-Heptose 1-phosphate. D-glycero-beta-D-manno-Heptose 1,7-bisphosphate + H2O <=> D-glycero-beta-D-manno-Heptose 1-phosphate + Orthophosphate (R05647, EC 3.1.3.82). Catalysed by D-glycero-D-manno-heptose 1,7-bisphosphate phosphatase: PS467_06180.
4. D-glycero-beta-D-manno-Heptose 1-phosphate <=> ADP-D-glycero-beta-D-manno-heptose. ATP + D-glycero-beta-D-manno-Heptose 1-phosphate <=> Diphosphate + ADP-D-glycero-beta-D-manno-heptose (R05644, EC 2.7.7.70). Catalysed by D-beta-D-heptose 7-phosphate kinase / D-beta-D-heptose 1-phosphate adenosyltransferase: rfaE2.
5. ADP-D-glycero-beta-D-manno-heptose <=> ADP-L-glycero-beta-D-manno-heptose (R05176, EC 5.1.3.20). Catalysed by ADP-L-glycero-D-manno-heptose 6-epimerase: PS467_34390.

## NAD biosynthesis, aspartate => quinolinate => NAD (module M00115, complete in this genome)
1. L-Aspartate <=> Iminoaspartate. L-Aspartate + Oxygen <=> Iminoaspartate + Hydrogen peroxide (R00481, EC 1.4.3.16). Catalysed by L-aspartate oxidase: PS467_19655.
2. Iminoaspartate <=> Quinolinate. Quinolinate + 2 H2O + Orthophosphate <=> Iminoaspartate + Glycerone phosphate (R04292, EC 2.5.1.72). Catalysed by quinolinate synthase: nadA (PS467_12525).
3. Quinolinate <=> Nicotinate D-ribonucleotide. Nicotinate D-ribonucleotide + Diphosphate + CO2 <=> Quinolinate + 5-Phospho-alpha-D-ribose 1-diphosphate (R03348, EC 2.4.2.19). Catalysed by nicotinate-nucleotide pyrophosphorylase (carboxylating): nadC (PS467_19650).
4. Nicotinate D-ribonucleotide <=> Deamino-NAD+. ATP + Nicotinate D-ribonucleotide <=> Diphosphate + Deamino-NAD+ (R03005, EC 2.7.7.18). Catalysed by nicotinate-nucleotide adenylyltransferase: nadD (PS467_14945).
5. Deamino-NAD+ <=> NAD+. ATP + Deamino-NAD+ + L-Glutamine + H2O <=> AMP + Diphosphate + NAD+ + L-Glutamate (R00257, EC 6.3.5.1). Catalysed by NAD+ synthase (glutamine-hydrolysing): PS467_12890.

## Pantothenate biosynthesis, valine/L-aspartate => pantothenate (module M00119, complete in this genome)
1. L-Valine <=> 3-Methyl-2-oxobutanoic acid. Reaction R01214 (PS467_24860, PS467_29015, PS467_33585), as in step 5 of module M00019.
2. 3-Methyl-2-oxobutanoic acid <=> 2-Dehydropantoate. 5,10-Methylenetetrahydrofolate + 3-Methyl-2-oxobutanoic acid + H2O <=> Tetrahydrofolate + 2-Dehydropantoate (R01226, EC 2.1.2.11). Catalysed by 3-methyl-2-oxobutanoate hydroxymethyltransferase: panB (PS467_12915).
3. 2-Dehydropantoate <=> (R)-Pantoate. (R)-Pantoate + NADP+ <=> 2-Dehydropantoate + NADPH + H+ (R02472, EC 1.1.1.169). Catalysed by 2-dehydropantoate 2-reductase: PS467_04160, PS467_40825.
4. New starting compound: L-Aspartate <=> beta-Alanine. L-Aspartate <=> beta-Alanine + CO2 (R00489, EC 4.1.1.11, 4.1.1.15). Catalysed by aspartate 1-decarboxylase: PS467_01565; glutamate decarboxylase: PS467_19815.
5. (R)-Pantoate + beta-Alanine <=> Pantothenate. ATP + (R)-Pantoate + beta-Alanine <=> AMP + Diphosphate + Pantothenate (R02473, EC 6.3.2.1). Catalysed by pantoate--beta-alanine ligase: panC (PS467_19660).

## Coenzyme A biosynthesis, pantothenate => CoA (module M00120, complete in this genome)
1. Pantothenate <=> D-4'-Phosphopantothenate. ATP + Pantothenate <=> ADP + D-4'-Phosphopantothenate (R03018, EC 2.7.1.33). Catalysed by type I pantothenate kinase: coaA (PS467_24235); type III pantothenate kinase: PS467_19645.
2. D-4'-Phosphopantothenate <=> (R)-4'-Phosphopantothenoyl-L-cysteine. CTP + D-4'-Phosphopantothenate + L-Cysteine <=> CMP + Diphosphate + (R)-4'-Phosphopantothenoyl-L-cysteine (R04231, EC 6.3.2.5). Catalysed by phosphopantothenoylcysteine decarboxylase / phosphopantothenate---cysteine ligase: coaBC (PS467_33960).
3. (R)-4'-Phosphopantothenoyl-L-cysteine <=> Pantetheine 4'-phosphate. (R)-4'-Phosphopantothenoyl-L-cysteine <=> Pantetheine 4'-phosphate + CO2 (R03269, EC 4.1.1.36). Catalysed by phosphopantothenoylcysteine decarboxylase / phosphopantothenate---cysteine ligase: coaBC.
4. Pantetheine 4'-phosphate <=> Dephospho-CoA. ATP + Pantetheine 4'-phosphate <=> Diphosphate + Dephospho-CoA (R03035, EC 2.7.7.3). Catalysed by pantetheine-phosphate adenylyltransferase: coaD (PS467_29205).
5. Dephospho-CoA <=> CoA. ATP + Dephospho-CoA <=> ADP + CoA (R00130, EC 2.7.1.24). Catalysed by dephospho-CoA kinase: coaE (PS467_11665).

## Assimilatory sulfate reduction, sulfate => H2S (module M00176, complete in this genome)
1. Sulfate <=> Adenylyl sulfate. ATP + Sulfate <=> Diphosphate + Adenylyl sulfate (R00529, EC 2.7.7.4). Catalysed by sulfate adenylyltransferase subunit 1: PS467_31085, PS467_32660; sulfate adenylyltransferase subunit 2: cysD (PS467_31090), cysD (PS467_32665).
2. Adenylyl sulfate <=> 3'-Phosphoadenylyl sulfate. ATP + Adenylyl sulfate <=> ADP + 3'-Phosphoadenylyl sulfate (R00509, EC 2.7.1.25). Catalysed by adenylylsulfate kinase: cysC (PS467_31095), cysC (PS467_32670).
3. 3'-Phosphoadenylyl sulfate <=> Sulfite. Thioredoxin + 3'-Phosphoadenylyl sulfate <=> Thioredoxin disulfide + Sulfite + Adenosine 3',5'-bisphosphate (R02021, EC 1.8.4.8). Catalysed by phosphoadenosine phosphosulfate reductase: PS467_31100.
4. Sulfite <=> Hydrogen sulfide. Hydrogen sulfide + 3 NADP+ + 3 H2O <=> Sulfite + 3 NADPH + 3 H+ (R00858, EC 1.8.1.2). Catalysed by sulfite reductase (NADPH) flavoprotein alpha-component: PS467_38110. Alternatively: Hydrogen sulfide + 6 Oxidized ferredoxin + 3 H2O <=> Sulfite + 6 Reduced ferredoxin + 6 H+ (R00859, EC 1.8.7.1). Catalysed by sulfite reductase (ferredoxin): PS467_31110.

## GABA (gamma-Aminobutyrate) shunt (module M00027, complete in this genome)
1. L-Glutamate <=> 4-Aminobutanoate. L-Glutamate <=> 4-Aminobutanoate + CO2 (R00261, EC 4.1.1.15). Catalysed by glutamate decarboxylase: PS467_19815.
2. 4-Aminobutanoate <=> Succinate semialdehyde. 4-Aminobutanoate + 2-Oxoglutarate <=> Succinate semialdehyde + L-Glutamate (R01648, EC 2.6.1.19). Catalysed by 4-aminobutyrate aminotransferase: PS467_03570, PS467_31565; 4-aminobutyrate aminotransferase / (S)-3-amino-2-methylpropionate transaminase / 5-aminovalerate transaminase: gabT.
3. Succinate semialdehyde <=> Succinate. Succinate semialdehyde + NAD+ + H2O <=> Succinate + NADH + H+ (R00713, EC 1.2.1.16). Catalysed by succinate-semialdehyde dehydrogenase / glutarate-semialdehyde dehydrogenase: PS467_01005, PS467_03565, PS467_08715, PS467_18620, PS467_24255, PS467_32700. Alternatively: Succinate semialdehyde + NADP+ + H2O <=> Succinate + NADPH + H+ (R00714, EC 1.2.1.16, 1.2.1.79). Catalysed by succinate-semialdehyde dehydrogenase / glutarate-semialdehyde dehydrogenase: PS467_01005, PS467_03565, PS467_08715, PS467_18620, PS467_24255, PS467_32700.

## Methionine degradation (module M00035, complete in this genome)
1. L-Methionine <=> S-Adenosyl-L-methionine. Orthophosphate + Diphosphate + S-Adenosyl-L-methionine <=> ATP + L-Methionine + H2O (R00177, EC 2.5.1.6). Catalysed by S-adenosylmethionine synthetase: metK (PS467_33965).
2. S-Adenosyl-L-methionine <=> S-Adenosyl-L-homocysteine. S-Adenosyl-L-methionine + DNA cytosine <=> S-Adenosyl-L-homocysteine + 5-Methylcytosine in DNA (R04858, EC 2.1.1.37). Catalysed by DNA (cytosine-5)-methyltransferase 1: PS467_22565, dcm (PS467_22570).
3. S-Adenosyl-L-homocysteine <=> L-Homocysteine. S-Adenosyl-L-homocysteine + H2O <=> Adenosine + L-Homocysteine (R00192, EC 3.13.2.1). Catalysed by adenosylhomocysteinase: ahcY (PS467_17355).
4. L-Serine + L-Homocysteine <=> L-Cystathionine. L-Serine + L-Homocysteine <=> L-Cystathionine + H2O (R01290, EC 4.2.1.22). Catalysed by cystathionine beta-synthase: PS467_17620.

## Adenine ribonucleotide biosynthesis, IMP => ADP,ATP (module M00049, complete in this genome)
1. IMP <=> N6-(1,2-Dicarboxyethyl)-AMP. GTP + IMP + L-Aspartate <=> GDP + Orthophosphate + N6-(1,2-Dicarboxyethyl)-AMP (R01135, EC 6.3.4.4). Catalysed by adenylosuccinate synthase: PS467_22245.
2. N6-(1,2-Dicarboxyethyl)-AMP <=> AMP. N6-(1,2-Dicarboxyethyl)-AMP <=> Fumarate + AMP (R01083, EC 4.3.2.2). Catalysed by adenylosuccinate lyase: purB.
3. AMP <=> ADP. ATP + AMP <=> 2 ADP (R00127, EC 2.7.4.3). Catalysed by adenylate kinase: PS467_24125.
4. ADP <=> ATP. ATP + NDP <=> ADP + Nucleoside triphosphate (R00331, EC 2.7.4.6). Catalysed by nucleoside-diphosphate kinase: ndk.

## Betaine biosynthesis, choline => betaine (module M00555, complete in this genome)
1. Choline <=> Betaine aldehyde. Choline + Oxygen <=> Betaine aldehyde + Hydrogen peroxide (R01022, EC 1.1.3.17). Catalysed by choline oxidase: PS467_32755.
2. Betaine aldehyde <=> Betaine. Betaine aldehyde + NAD+ + H2O <=> Betaine + NADH + 2 H+ (R02565, EC 1.2.1.8). Catalysed by betaine-aldehyde dehydrogenase: PS467_02530, PS467_08070, PS467_18400, PS467_29505, PS467_29535, PS467_32760. Alternatively: Betaine aldehyde + NADP+ + H2O <=> Betaine + NADPH + 2 H+ (R02566, EC 1.2.1.8). Catalysed by betaine-aldehyde dehydrogenase: PS467_02530, PS467_08070, PS467_18400, PS467_29505, PS467_29535, PS467_32760. Alternatively: Betaine aldehyde + Oxygen + H2O <=> Betaine + Hydrogen peroxide (R08211, EC 1.1.3.17). Catalysed by choline oxidase: PS467_32755.

## Glycine cleavage system (module M00621, complete in this genome)
1. Glycine + Lipoylprotein <=> [Protein]-S8-aminomethyldihydrolipoyllysine + CO2 (R03425, EC 1.4.4.2). Catalysed by glycine cleavage system P protein (glycine dehydrogenase): gcvP (PS467_06490).
2. [Protein]-S8-aminomethyldihydrolipoyllysine + Tetrahydrofolate <=> Dihydrolipoylprotein + 5,10-Methylenetetrahydrofolate + Ammonia (R04125, EC 2.1.2.10). Catalysed by glycine cleavage system T protein (aminomethyltransferase): gcvT (PS467_28720).
3. Dihydrolipoylprotein <=> Lipoylprotein. Dihydrolipoylprotein + NAD+ <=> Lipoylprotein + NADH + H+ (R03815, EC 1.8.1.4). Catalysed by dihydrolipoyl dehydrogenase: lpdA.
4. From the substrate of step 2: Glycine + Tetrahydrofolate <=> Ammonia + 5,10-Methylenetetrahydrofolate. Glycine + Tetrahydrofolate + NAD+ <=> 5,10-Methylenetetrahydrofolate + Ammonia + CO2 + NADH + H+ (R01221, EC 1.4.1.27). Catalysed by glycine cleavage system P protein (glycine dehydrogenase): gcvP; dihydrolipoyl dehydrogenase: lpdA; glycine cleavage system T protein (aminomethyltransferase): gcvT; glycine cleavage system H protein: gcvH (PS467_28715).

## Galactose degradation, Leloir pathway, galactose => alpha-D-glucose-1P (module M00632, complete in this genome)
1. D-Galactose <=> alpha-D-Galactose (R10619, EC 5.1.3.3). Catalysed by aldose 1-epimerase: PS467_13885, PS467_22175.
2. alpha-D-Galactose <=> alpha-D-Galactose 1-phosphate. ATP + alpha-D-Galactose <=> ADP + alpha-D-Galactose 1-phosphate (R01092, EC 2.7.1.6). Catalysed by galactokinase: galK (PS467_25595).
3. alpha-D-Galactose 1-phosphate + UDP-glucose <=> UDP-alpha-D-galactose + D-Glucose 1-phosphate. UDP-glucose + alpha-D-Galactose 1-phosphate <=> D-Glucose 1-phosphate + UDP-alpha-D-galactose (R00955, EC 2.7.7.12). Catalysed by UDPglucose--hexose-1-phosphate uridylyltransferase: galT (PS467_25585).
4. UDP-alpha-D-galactose <=> UDP-glucose. UDP-glucose <=> UDP-alpha-D-galactose (R00291, EC 5.1.3.2). Catalysed by UDP-glucose 4-epimerase: galE (PS467_25590), galE (PS467_32935), PS467_36105.

## Leucine biosynthesis, 2-oxoisovalerate => 2-oxoisocaproate (module M00432, complete in this genome)
1. 3-Methyl-2-oxobutanoic acid + Acetyl-CoA <=> alpha-Isopropylmalate. alpha-Isopropylmalate + CoA <=> Acetyl-CoA + 3-Methyl-2-oxobutanoic acid + H2O (R01213, EC 2.3.3.13). Catalysed by 2-isopropylmalate synthase: leuA (PS467_14730), cimA (PS467_29020).
2. alpha-Isopropylmalate => (2R,3S)-3-Isopropylmalate. alpha-Isopropylmalate <=> 2-Isopropylmaleate + H2O (R03968, EC 4.2.1.33). Catalysed by 3-isopropylmalate/(R)-2-methylmalate dehydratase large subunit: leuC (PS467_11795), leuC (PS467_29125), leuC (PS467_39125); 3-isopropylmalate/(R)-2-methylmalate dehydratase small subunit: leuD (PS467_11800), leuD (PS467_29130), leuD (PS467_39120). Then: (2R,3S)-3-Isopropylmalate <=> 2-Isopropylmaleate + H2O (R04001, EC 4.2.1.33). Catalysed by 3-isopropylmalate/(R)-2-methylmalate dehydratase large subunit: leuC; 3-isopropylmalate/(R)-2-methylmalate dehydratase small subunit: leuD.
3. (2R,3S)-3-Isopropylmalate <=> 4-Methyl-2-oxopentanoate. (2R,3S)-3-Isopropylmalate + NAD+ <=> (2S)-2-Isopropyl-3-oxosuccinate + NADH + H+ (R04426, EC 1.1.1.85). Catalysed by 3-isopropylmalate dehydrogenase: PS467_29010, PS467_32695, PS467_35665. Then: 4-Methyl-2-oxopentanoate + CO2 <=> (2S)-2-Isopropyl-3-oxosuccinate (R01652). Non-enzymatic.

## Lipoic acid biosynthesis, plants and bacteria, octanoyl-ACP => dihydrolipoyl-E2/H (module M00881, complete in this genome)
1. Octanoyl-[acp] <=> [Lipoyl-carrier protein E2]-N6-octanoyl-L-lysine. Octanoyl-[acp] + Lipoyl-carrier protein E2 <=> [Lipoyl-carrier protein E2]-N6-octanoyl-L-lysine + Acyl-carrier protein (R12427, EC 2.3.1.181). Catalysed by lipoyl(octanoyl) transferase: lipB (PS467_12640).
2. [Lipoyl-carrier protein E2]-N6-octanoyl-L-lysine <=> Enzyme N6-(dihydrolipoyl)lysine. [Lipoyl-carrier protein E2]-N6-octanoyl-L-lysine + [Fe-S] cluster scaffold protein carrying a [4Fe-4S]2+ cluster + 2 S-Adenosyl-L-methionine + 2 Reduced [2Fe-2S] ferredoxin + 8 H+ <=> Enzyme N6-(dihydrolipoyl)lysine + [Fe-S] cluster scaffold protein + 2 Hydrogen sulfide + 4 Fe2+ + 2 L-Methionine + 2 5'-Deoxyadenosine + 2 Oxidized [2Fe-2S] ferredoxin (R12423, EC 2.8.1.8). Catalysed by lipoyl synthase: lipA (PS467_12645).
3. From the substrate of step 1: Octanoyl-[acp] <=> [Glycine cleavage system H]-N6-octanoyl-L-lysine. Octanoyl-[acp] + Glycine cleavage system H <=> [Glycine cleavage system H]-N6-octanoyl-L-lysine + Acyl-carrier protein (R12428, EC 2.3.1.181). Catalysed by lipoyl(octanoyl) transferase: lipB.
4. [Glycine cleavage system H]-N6-octanoyl-L-lysine <=> Dihydrolipoylprotein. [Glycine cleavage system H]-N6-octanoyl-L-lysine + [Fe-S] cluster scaffold protein carrying a [4Fe-4S]2+ cluster + 2 S-Adenosyl-L-methionine + 2 Reduced [2Fe-2S] ferredoxin + 8 H+ <=> Dihydrolipoylprotein + [Fe-S] cluster scaffold protein + 2 Hydrogen sulfide + 4 Fe2+ + 2 L-Methionine + 2 5'-Deoxyadenosine + 2 Oxidized [2Fe-2S] ferredoxin (R12424, EC 2.8.1.8). Catalysed by lipoyl synthase: lipA.

## Proline metabolism (module M00972, complete in this genome)
1. L-Ornithine <=> L-Glutamate 5-semialdehyde. L-Ornithine + 2-Oxoglutarate <=> L-Glutamate 5-semialdehyde + L-Glutamate (R00667, EC 2.6.1.13). Catalysed by ornithine--oxo-acid transaminase: rocD (PS467_04100), rocD (PS467_18355), PS467_33070.
2. L-Glutamate 5-semialdehyde <=> (S)-1-Pyrroline-5-carboxylate. L-Glutamate 5-semialdehyde <=> (S)-1-Pyrroline-5-carboxylate + H2O (R03314). Non-enzymatic.
3. (S)-1-Pyrroline-5-carboxylate <=> L-Proline. L-Proline + NAD+ <=> (S)-1-Pyrroline-5-carboxylate + NADH + H+ (R01248, EC 1.5.1.2). Catalysed by pyrroline-5-carboxylate reductase: proC (PS467_23135). Alternatively: L-Proline + NADP+ <=> (S)-1-Pyrroline-5-carboxylate + NADPH + H+ (R01251, EC 1.5.1.2). Catalysed by pyrroline-5-carboxylate reductase: proC.
4. L-Proline <=> (S)-1-Pyrroline-5-carboxylate. L-Proline + Quinone <=> (S)-1-Pyrroline-5-carboxylate + Hydroquinone (R01253, EC 1.5.5.2). Catalysed by proline dehydrogenase: PS467_28990.

## Guanine ribonucleotide degradation, GMP => Urate (module M00959, complete in this genome)
1. GMP <=> Guanosine. GMP + H2O <=> Guanosine + Orthophosphate (R01227, EC 3.1.3.5). Catalysed by 5'-nucleotidase: PS467_19570; 5'-nucleotidase: PS467_16515.
2. Guanosine <=> Guanine. Guanosine + Orthophosphate <=> Guanine + alpha-D-Ribose 1-phosphate (R02147, EC 2.4.2.1). Catalysed by purine-nucleoside phosphorylase: PS467_17910; purine-nucleoside/S-methyl-5'-thioadenosine phosphorylase / adenosine deaminase: pgeF.
3. Guanine <=> Xanthine. Guanine + H2O <=> Xanthine + Ammonia (R01676, EC 3.5.4.3). Catalysed by guanine deaminase: PS467_04420.
4. Xanthine <=> Urate. Reaction R02103 (PS467_03105, PS467_03760, PS467_10120, PS467_37170, PS467_03100, PS467_03755, PS467_10115, PS467_37165, PS467_03095, PS467_03750, PS467_10110, PS467_37160), as in step 1 of module M00546.
